Galactose metabolism - Pseudomonas sp. HS6
KEGG pathway pshs00052
Organism: Pseudomonas sp. HS6 (Prokaryotes > Bacteria > other Gammaproteobacteria > Pseudomonas)
Projected from a reference pathway through KEGG orthologs, so not all of it need apply to this organism.
Class: Metabolism > Carbohydrate metabolism

Galactonate degradation, De Ley-Doudoroff pathway, galactonate => glycerate-3P (module M00552, complete in this genome):
Step 1: D-Galactonate => 2-Dehydro-3-deoxy-D-galactonate. D-Galactonate <=> 2-Dehydro-3-deoxy-D-galactonate + H2O (R03033, EC 4.2.1.6). Catalysed by galactonate dehydratase: JJN09_07640, dgoD (JJN09_17315).
Step 2: 2-Dehydro-3-deoxy-D-galactonate => 2-Dehydro-3-deoxy-6-phospho-D-galactonate. ATP + 2-Dehydro-3-deoxy-D-galactonate <=> ADP + 2-Dehydro-3-deoxy-6-phospho-D-galactonate (R03387, EC 2.7.1.58). Catalysed by 2-dehydro-3-deoxygalactonokinase: JJN09_17305.
Step 3: 2-Dehydro-3-deoxy-6-phospho-D-galactonate => D-Glyceraldehyde 3-phosphate. 2-Dehydro-3-deoxy-6-phospho-D-galactonate <=> Pyruvate + D-Glyceraldehyde 3-phosphate (R01064, EC 4.1.2.21). Catalysed by 2-dehydro-3-deoxyphosphogalactonate aldolase: JJN09_17310.
Step 4: D-Glyceraldehyde 3-phosphate => 3-Phospho-D-glyceroyl phosphate. D-Glyceraldehyde 3-phosphate + Orthophosphate + NAD+ <=> 3-Phospho-D-glyceroyl phosphate + NADH + H+ (R01061, EC 1.2.1.12). Catalysed by glyceraldehyde 3-phosphate dehydrogenase (phosphorylating): JJN09_10745, gap (JJN09_14335).
Step 5: 3-Phospho-D-glyceroyl phosphate => 3-Phospho-D-glycerate. ATP + 3-Phospho-D-glycerate <=> ADP + 3-Phospho-D-glyceroyl phosphate (R01512, EC 2.7.2.3). Catalysed by phosphoglycerate kinase: JJN09_20930.

Galactose degradation, Leloir pathway, galactose => alpha-D-glucose-1P (module M00632, partly present):
Step 1: D-Galactose <=> alpha-D-Galactose (R10619, EC 5.1.3.3). Catalysed by aldose 1-epimerase: JJN09_09740.
Step 2: alpha-D-Galactose => alpha-D-Galactose 1-phosphate. Reaction R01092. No gene is listed for this step.
Step 3: alpha-D-Galactose 1-phosphate + UDP-glucose <=> UDP-alpha-D-galactose + D-Glucose 1-phosphate. Reaction R00955. No gene is listed for this step.
Step 4: UDP-alpha-D-galactose <=> UDP-glucose. UDP-glucose <=> UDP-alpha-D-galactose (R00291, EC 5.1.3.2). Catalysed by UDP-glucose 4-epimerase: galE (JJN09_10595), JJN09_17705, JJN09_22920.

Further reactions:
* alpha-D-Glucose <=> alpha-D-Glucose 6-phosphate. ATP + alpha-D-Glucose <=> ADP + alpha-D-Glucose 6-phosphate (R01786, EC 2.7.1.2). Catalysed by glucokinase: JJN09_14345.
* D-Glucose 1-phosphate <=> UDP-glucose. UTP + D-Glucose 1-phosphate <=> Diphosphate + UDP-glucose (R00289, EC 2.7.7.9). Catalysed by UTP--glucose-1-phosphate uridylyltransferase: galU (JJN09_04810), galU (JJN09_10600).
* D-Glucose 1-phosphate <=> alpha-D-Glucose 6-phosphate (R00959, EC 5.4.2.2). Catalysed by phosphoglucomutase: JJN09_05910; phosphomannomutase / phosphoglucomutase: JJN09_19285.

Modules complete in this genome:
* Galactonate degradation, De Ley-Doudoroff pathway, galactonate => glycerate-3P (M00552)
